AGORA2 Streptococcus dysgalactiae subsp equisimilis ATCC 12394: Methionine and cysteine metabolism
Organism: Streptococcus dysgalactiae subsp equisimilis ATCC 12394
17 reactions and 23 genes.

1. Adenosylhomocysteinase (AHC), EC 3.3.1.1
   S-Adenosyl-L-homocysteine + H2O <-> Adenosine + L-homocysteine  (cytosol)
   Genes: WP_003053865.1 or WP_003056068.1 or SDE12394_RS01875

2. Cystathionine Beta-Synthase (CYSTS), EC 4.2.1.22
   L-homocysteine + L-serine -> L-cystathionine + H2O  (cytosol)
   Genes: 663954.3.1680_5.peg

3. cystathionine b-lyase (CYSTL), EC 4.4.1.8
   L-cystathionine + H2O -> L-homocysteine + Ammonium + Pyruvate  (cytosol)
   Genes: 663954.3.1338_18.peg or 663954.3.2032_18.peg or 663954.3.2033_18.peg

4. 3-sulfolactate bisulfite-lyase (SLBSL)
   3-Sulfolactate <-> H+ + Pyruvate + Sulfite  (cytosol)
   Genes: WP_003049924.1 or SDE12394_RS02740

5. cysteine synthase (Thiosulfate) (CYSS3r), EC 2.5.1.47
   O-Acetyl-L-serine + Reduced thioredoxin + thiosulfate(2-) <-> Acetate + L-cysteine + H+ + Sulfite + Oxidized thioredoxin  (cytosol)
   Genes: SDE12394_RS08065

6. Cysteine Desulfhydrase (CYSDS), EC 4.4.1.1
   L-cysteine + H2O -> Hydrogen sulfide + Ammonium + Pyruvate  (cytosol)
   Genes: SDE12394_RS06460 or WP_014612367.1

7. cysteine synthase (CYSS), EC 2.5.1.47
   O-Acetyl-L-serine + Hydrogen sulfide -> Acetate + L-cysteine + H+  (cytosol)
   Genes: 663954.3.1680_5.peg

8. 3-Mercaptopyruvate:Cyanide Sulfurtransferase (HMR_6515), EC 2.8.1.2
   3-mercaptopyruvate + Sulfite -> Pyruvate + thiosulfate(2-)  (cytosol)
   Genes: SDE12394_RS01910

9. L-methionine-S-oxide reductase, reversible (METSOXR1r), EC 1.8.4.13, 1.8.4.14
   L-Methionine Sulfoxide + Reduced thioredoxin <-> H2O + L-methionine + Oxidized thioredoxin  (cytosol)
   Genes: SDE12394_RS02515 or SDE12394_RS07705

10. Methionine Adenosyltransferase (METAT), EC 2.5.1.6
   ATP + H2O + L-methionine -> S-Adenosyl-L-methionine + phosphate + Diphosphate  (cytosol)
   Genes: SDE12394_RS07005

11. S-adenosyl-L-methionine:S-adenosyl-L-methionine 3-amino-3-carboxypropyltransferase (AMTH3A3CPT)
   3 S-Adenosyl-L-methionine <-> 3 5-Methylthioadenosine + 4 H+ + Nicotianamine  (cytosol)
   Genes: SDE12394_RS08065

12. S-adenosylhomocysteine nucleosidase reversible (AHCYSNS_r), EC 3.2.2.9
   S-Adenosyl-L-homocysteine + H2O <-> Adenine + S-Ribosyl-L-homocysteine  (cytosol)
   Genes: SDE12394_RS02445 and SDE12394_RS02445

13. S-ribosylhomocysteine cleavage enzyme (RHCCE), EC 4.4.1.21
   S-Ribosyl-L-homocysteine -> 4,5-dihydroxy-2,3-pentanedione + L-homocysteine  (cytosol)
   Genes: SDE12394_RS08165

14. 3-Mercaptolactate:NAD+ Oxidoreductase (MCLOR), EC 1.1.1.27
   3-Mercaptolactate + NAD+ <-> H+ + 3-mercaptopyruvate + NADH  (cytosol)
   Genes: SDE12394_RS04950 or I6H74_RS06495 [WP_003050541.1]

15. 3-Mercaptopyruvate Sulfurtransferase (MCPST), EC 2.8.1.2
   hydrogen cyanide + 3-mercaptopyruvate -> H+ + Pyruvate + thiocyanate  (cytosol)
   Genes: SDE12394_RS01910

16. Serine acetyltransferase (EC 2.3.1.30) (SERATi)
   Acetyl-CoA + L-serine -> O-Acetyl-L-serine + CoA  (cytosol)
   Genes: 663954.3.235_1.peg

17. L-Serine Ammonia-Lyase Ec:4.3.1.17 (r0060)
   L-serine -> Ammonium + Pyruvate  (cytosol)
   Genes: SDE12394_RS10370 and SDE12394_RS10365